YL58 (AGStecher/OMM12-Resource): coenzyme B biosynthesis
Organism: Blautia producta
4 reactions and 1 gene.

reaction | equation | compartment | EC | gene rule | PMID
Isocitrate:NAD+ oxidoreductase (decarboxylating) | NAD + Isocitrate -> CO2 + NADH + 2-Oxoglutarate | cytosol | 1.1.1.87, 1.1.1.286 | QQQ92584_1 | -
(1R,2S)-1-hydroxybutane-1,2,4-tricarboxylate:NAD+ oxidoreductase (decarboxylating) | NAD + Homoisocitrate -> CO2 + NADH + 2-Oxoadipate | cytosol | 1.1.1.87, 1.1.1.286 | QQQ92584_1 | -
Isocitrate:NAD+ oxidoreductase (decarboxylating) | NAD + D-threo-Isocitric acid -> CO2 + NADH + 2-Oxoglutarate | cytosol | 1.1.1.87, 1.1.1.286 | QQQ92584_1 | -
Isocitrate:NAD+ oxidoreductase (decarboxylating) | NAD + D-erythro-Isocitric acid -> CO2 + NADH + 2-Oxoglutarate | cytosol | 1.1.1.87, 1.1.1.286 | QQQ92584_1 | -